One subsystem of Jerby2010_Liver_Metabolism (synthetichealth/synthea), a genome-scale metabolic model of Homo sapiens: 5 reactions and 9 genes.

- 2-Oxoglutarate + beta-Alanine <=> L-Glutamate + Malonate semialdehyde in the mitochondrion. 3-Aminopropanoate:2-oxoglutarate aminotransferase (m) (EC 2.6.1.19, 2.6.1.55), encoded by (ABAT) or (ABAT).
- H2O + O2 + Spermidine => 1,3-Diaminopropane + 4-Aminobutanal + Hydrogen peroxide in the cytoplasm. Spermidine:(acceptor) oxidoreductase, no gene assigned.
- 1,3-Diaminopropane + H2O + O2 => beta-Aminopropion aldehyde + Hydrogen peroxide + Ammonium in the cytoplasm. 1,3-Diaminopropane:oxygen oxidoreductase (deaminating), encoded by (AOC3) or (AOC1) or (AOC2) or (AOC2).
- beta-Aminopropion aldehyde + H2O + NAD+ => beta-Alanine + 2 H+ + NADH in the cytoplasm. beta-Aminopropion aldehyde:NAD+ oxidoreductase, encoded by (ALDH1A2) or (ALDH7A1) or (ALDH1A1) or (ALDH3A2) or (ALDH1A2) or (ALDH9A1) or (ALDH1A2).
- 4-Aminobutanal + H2O + NAD+ => 4-Aminobutanoate + 2 H+ + NADH in the cytoplasm. Aminobutyraldehyde dehydrogenase (EC 1.2.1.-, 1.2.1.19, 1.2.1.3), encoded by ALDH9A1.

Subsystem: beta-Alanine metabolism